Ubiquinone and other terpenoid-quinone biosynthesis in Lactiplantibacillus plantarum LP91
Subsystem of Lactobacillus plantarum LP91 (Tjmoutinho/Lactobacillus), a genome-scale metabolic model of Lactiplantibacillus plantarum LP91. It holds 7 reactions and 7 genes.
The model file names no subsystems; reactions are grouped by the subsystem or pathway that their identifiers have in BiGG, VMH, KEGG or MetaCyc, so a group may be only a fragment of its pathway.

1. L-Tyrosine:2-oxoglutarate aminotransferase (rxn00527_c), EC 2.6.1.1, 2.6.1.5, 2.6.1.57
   2-Oxoglutarate + L-Tyrosine <=> L-Glutamate + p-hydroxyphenylpyruvate  (cytosol)
   Genes: (1403542_._3_._peg_._1021 or 1403542_._3_._peg_._1023 or 1403542_._3_._peg_._1297 or 1403542_._3_._peg_._2033 or 1403542_._3_._peg_._2034 or 1403542_._3_._peg_._939) or 1403542_._3_._peg_._1891

2. S-adenosyl-L-methionine:3-(all-trans-octaprenyl)benzene-1,2-diol 2-O-methyltransferase (rxn03395_c), EC 2.1.1.222
   S-Adenosyl-L-methionine + 2-Octaprenyl-6-hydroxyphenol => S-Adenosyl-homocysteine + H+ + 2-Octaprenyl-6-methoxyphenol  (cytosol)

3. all-trans-octaprenyl-diphosphate:4-hydroxybenzoate 3-octaprenyltransferase (rxn03893_c), EC 2.5.1.-, 2.5.1.39
   4-Hydroxybenzoate + Farnesylfarnesylgeraniol => PPi + H+ + 3-Octaprenyl-4-hydroxybenzoate  (cytosol)

4. 3-octaprenyl-4-hydroxybenzoate carboxy-lyase (rxn03393_c), EC 4.1.1.-
   H+ + 3-Octaprenyl-4-hydroxybenzoate => CO2 + 2-Octaprenylphenol  (cytosol)

5. rxn03397_c, EC 2.1.1.201
   S-Adenosyl-L-methionine + 2-Octaprenyl-6-methoxy-1,4-benzoquinone => S-Adenosyl-homocysteine + H+ + 2-Octaprenyl-3-methyl-6-methoxy-1,4-benzoquinone  (cytosol)

6. 2-Octaprenyl-3-methyl-6-methoxy-1,4-benzoquinone ,NADPH2:oxygen oxidoreductase (rxn04139_c), EC 1.14.13.-
   NADPH + O2 + H+ + 2-Octaprenyl-3-methyl-6-methoxy-1,4-benzoquinone => H2O + NADP + 2-Octaprenyl-3-methyl-5-hydroxy-6-methoxy-1,4-benzoquinone  (cytosol)

7. 3-demethylubiquinone-9 3-o-methyltransferase (rxn11946_c), EC 2.1.1.64
   S-Adenosyl-L-methionine + 2-Octaprenyl-3-methyl-5-hydroxy-6-methoxy-1,4-benzoquinone => S-Adenosyl-homocysteine + H+ + Ubiquinone-8  (cytosol)